Cardiolipin Biosynthesis CL(12:0/a-13:0/16:0/18:0) (SMP0191708, PW193400)

Organism: Homo sapiens
Category: Metabolite Pathway / Metabolic

Summary:
Cardiolipin (CL) is an important component of the inner mitochondrial membrane where it constitutes about 20% of the total lipid composition. It is essential for the optimal function of numerous enzymes that are involved in mitochondrial energy metabolism (Wikipedia). Cardiolipin biosynthesis occurs mainly in the mitochondria, but there also exists an alternative synthesis route for CDP-diacylglycerol that takes place in the endoplasmic reticulum. This second route may supplement this pathway. All membrane-localized enzymes are coloured dark green in the image. First, dihydroxyacetone phosphate (or glycerone phosphate) from glycolysis is used by the cytosolic enzyme glycerol-3-phosphate dehydrogenase [NAD(+)] to synthesize sn-glycerol 3-phosphate. Second, the mitochondrial outer membrane enzyme glycerol-3-phosphate acyltransferase esterifies an acyl-group to the sn-1 position of sn-glycerol 3-phosphate to form 1-acyl-sn-glycerol 3-phosphate (lysophosphatidic acid or LPA). Third, the enzyme 1-acyl-sn-glycerol-3-phosphate acyltransferase converts LPA into phosphatidic acid (PA or 1,2-diacyl-sn-glycerol 3-phosphate) by esterifying an acyl-group to the sn-2 position of the glycerol backbone. PA is then transferred to the inner mitochondrial membrane to continue cardiolipin synthesis. Fourth, magnesium-dependent phosphatidate cytidylyltransferase catalyzes the conversion of PA into CDP-diacylglycerol. Fifth, CDP-diacylglycerol--glycerol-3-phosphate 3-phosphatidyltransferase synthesizes phosphatidylglycerophosphate (PGP). Sixth, phosphatidylglycerophosphatase and protein-tyrosine phosphatase dephosphorylates PGP to form phosphatidylglycerol (PG). Last, cardiolipin synthase catalyzes the synthesis of cardiolipin by transferring a phosphatidyl group from a second CDP-diacylglycerol to PG. It requires a divalent metal cation cofactor.

Proteins:
Glycerol-3-phosphate dehydrogenase [NAD(+)], cytoplasmic (GPD1, P21695); 1-Acyl-sn-glycerol-3-phosphate acyltransferase epsilon (AGPAT5, Q9NUQ2); Phosphatidate cytidylyltransferase 2 (CDS2, O95674); CDP-diacylglycerol--glycerol-3-phosphate 3-phosphatidyltransferase, mitochondrial (PGS1, Q32NB8); Phosphatidylglycerophosphatase and protein-tyrosine phosphatase 1 (PTPMT1, Q8WUK0); Cardiolipin synthase (CRLS1, Q9UJA2); Glycerol-3-phosphate acyltransferase

Genes in the diagram:
GPAM

Metabolites:
Anteisotridecanoyl-CoA; CDP-DG(16:0/18:0); Coenzyme A; Cytidine monophosphate; Cytidine triphosphate; Dihydroxyacetone phosphate; Glycerol 3-phosphate; Hydrogen Ion; Lauroyl-CoA; LysoPA(12:0/0:0); NAD; NADH; PG(16:0/16:0); Phosphate; Pyrophosphate; Water

Reactions among these elements:
1. Dihydroxyacetone phosphate + NADH => Glycerol 3-phosphate + NAD; enzyme: Glycerol-3-phosphate dehydrogenase [NAD(+)], cytoplasmic (GPD1)
2. Lauroyl-CoA + Glycerol 3-phosphate => Coenzyme A + LysoPA(12:0/0:0); enzyme: Glycerol-3-phosphate acyltransferase (GPAM), glycerol-3-phosphate acyltransferase

References:
PMID 16678169, PMID 21173190, PMID 22409430, PMID 16460752, PMID 24549054, PMID 7772607, PMID 14702039, PMID 17974005